SRR9274568.asm1 (Gibbons-Lab/2021_microbiome_course_data): Nucleotide Salvage Pathway
Organism: an organism or community that the file does not name
87 reactions and 42 genes.
The model file names no subsystems; reactions are grouped by the subsystem or pathway that their identifiers have in BiGG, VMH, KEGG or MetaCyc, so a group may be only a fragment of its pathway.

reaction | equation | compartment | EC | gene rule | PMID
3NTD2pp: 3'-nucleotidase (UMP) (periplasm) | 3 UMP + H2O => Phosphate + Uridine | periplasm | 3.1.3.6 | k141_7_31 | -
3NTD4pp: 3'-nucleotidase (CMP) (periplasm) | 3 CMP + H2O => Cytidine + Phosphate | periplasm | 3.1.3.6 | k141_7_31 | -
3NTD7pp: 3'-nucleotidase (AMP) (periplasm) | 3 AMP + H2O => Adenosine + Phosphate | periplasm | 3.1.3.6 | k141_7_31 | -
3NTD9pp: 3'-nucleotidase (GMP) (periplasm) | Guanosine 3 phosphate + H2O => Guanosine + Phosphate | periplasm | 3.1.3.6 | k141_7_31 | -
ADK1: Adenylate kinase | AMP + ATP <=> 2 ADP | cytosol | 2.7.4.3 | k141_25_358 | -
ADK3: Adentylate kinase (GTP) | AMP + GTP <=> ADP + GDP | cytosol | 2.7.4.10, 2.7.4.4 | k141_25_358 or k141_25_558 | -
ADNK1: Adenosine kinase | Adenosine + ATP => ADP + AMP + H+ | cytosol | 2.7.1.20, 2.7.1.74 | k141_25_358 | -
ADPRDP: ADPribose diphosphatase | ADPribose + H2O => AMP + 2 H+ + Alpha-D-Ribose 5-phosphate | cytosol | 3.6.1.13 | k141_12_70 | -
ADPT: Adenine phosphoribosyltransferase | Adenine + 5-Phospho-alpha-D-ribose 1-diphosphate => AMP + Diphosphate | cytosol | 2.4.2.7, 2.4.2.8 | k141_23_7 or k141_25_423 | -
AP4AS: Ap4A synthetase | 2 ATP + H+ => P1,P4-Bis(5'-adenosyl) tetraphosphate + Diphosphate | cytosol | 2.7.7 | k141_25_392 | -
AP4AH: Ap4A hydrolase | P1,P4-Bis(5'-adenosyl) tetraphosphate + H2O => 2 ADP + 2 H+ | cytosol | 3.6.1.41 | - | -
ATPHs: ATP amine hydrolysis (spontaneous) | ATP + H2O + H+ => ITP + Ammonium | cytosol | 3.5.4.17, 3.5.4.18 | none (spontaneous) | -
ADK4: Adentylate kinase (ITP) | AMP + ITP <=> ADP + IDP | cytosol | - | k141_25_358 | -
NTPP9: Nucleoside triphosphate pyrophosphorylase (itp) | H2O + ITP => H+ + IMP + Diphosphate | cytosol | 3.6.1.-, 3.6.1.8, 3.6.1.9 | k141_25_246 | -
CYTK1: Cytidylate kinase (CMP) | ATP + CMP <=> ADP + CDP | cytosol | 2.7.4.14, 2.7.4.25 | k141_17_3 | -
NDPK3: Nucleoside-diphosphate kinase (ATP:CDP) | ATP + CDP <=> ADP + CTP | cytosol | 2.7.4.6 | k141_25_358 | -
NTP5: Nucleoside-triphosphatase (CTP) | CTP + H2O => CDP + H+ + Phosphate | cytosol | 3.6.1.15, 3.6.1.5 | k141_25_245 | -
PYK4: Pyruvate kinase(4) | CDP + H+ + Phosphoenolpyruvate => CTP + Pyruvate | cytosol | 2.7.1.40 | k141_12_66 | -
NTPP4: Nucleoside triphosphate pyrophosphorylase (ctp) | CTP + H2O => CMP + H+ + Diphosphate | cytosol | 3.6.1.65, 3.6.1.8, 3.6.1.9 | k141_16_7 | -
RNTR3: Ribonucleoside triphosphate reductase  CTP | CTP + Reduced thioredoxin => DCTP + H2O + Oxidized thioredoxin | cytosol | 1.17.4.2 | k141_16_19 or k141_31_55 or (k141_16_19 and k141_16_20) | -
DCTPD: DCTP deaminase | DCTP + H2O + H+ => DUTP + Ammonium | cytosol | 3.5.4.13 | k141_25_433 or k141_28_12 | -
DUTPDP: DUTP diphosphatase | DUTP + H2O => DUMP + H+ + Diphosphate | cytosol | 3.6.1.-, 3.6.1.23, 3.6.1.9 | k141_22_128 or k141_22_214 or k141_25_246 | -
NTD1: 5'-nucleotidase (dUMP) | DUMP + H2O => Deoxyuridine + Phosphate | cytosol | 3.1.3.5, 3.1.3.89 | k141_25_563 | -
TMDS: Thymidylate synthase | DUMP + 5,10-Methylenetetrahydrofolate => 7,8-Dihydrofolate + DTMP | cytosol | 2.1.1.45 | k141_17_69 or k141_25_404 | -
DTMPK: DTMP kinase | ATP + DTMP <=> ADP + DTDP | cytosol | 2.7.4.12, 2.7.4.13, 2.7.4.9 | k141_25_178 | -
NDPK4: Nucleoside-diphosphate kinase (ATP:dTDP) | ATP + DTDP <=> ADP + DTTP | cytosol | 2.7.4.6 | k141_25_358 | -
NTPP7: Nucleoside triphosphate pyrophosphorylase (dttp) | DTTP + H2O => DTMP + H+ + Diphosphate | cytosol | 3.6.1.19, 3.6.1.9 | k141_22_214 | -
NTD5: 5'-nucleotidase (dTMP) | DTMP + H2O => Phosphate + Thymidine | cytosol | 3.1.3.35, 3.1.3.5, 3.1.3.89 | k141_25_563 | -
TMDK1: Thymidine kinase (ATP:thymidine) | ATP + Thymidine => ADP + DTMP + H+ | cytosol | 2.7.1.145, 2.7.1.21 | k141_25_178 | -
TMDPP: Thymidine phosphorylase | Phosphate + Thymidine <=> 2-Deoxy-D-ribose 1-phosphate + Thymine | cytosol | 2.4.2.2, 2.4.2.4 | - | -
PYK6: RE2954 | DTDP + H+ + Phosphoenolpyruvate => DTTP + Pyruvate | cytosol | - | k141_12_66 | -
URIDK2r: Uridylate kinase (dUMP) | ATP + DUMP <=> ADP + DUDP | cytosol | 2.7.4.13, 2.7.4.4, 2.7.4.9 | k141_17_3 or k141_23_31 or k141_25_178 | -
NDPK6: Nucleoside-diphosphate kinase (ATP:dUDP) | ATP + DUDP <=> ADP + DUTP | cytosol | 2.7.4.6 | k141_25_358 | -
NDPK7: Nucleoside-diphosphate kinase (ATP:dCDP) | ATP + DCDP <=> ADP + DCTP | cytosol | 2.7.4.6 | k141_25_358 | -
NTPP3: Nucleoside triphosphate pyrophosphorylase (dctp) | DCTP + H2O => DCMP + H+ + Diphosphate | cytosol | 3.6.1.12, 3.6.1.65, 3.6.1.9 | k141_16_7 or k141_22_214 | -
CYTK2: Cytidylate kinase (dCMP) | ATP + DCMP <=> ADP + DCDP | cytosol | 2.7.4.13, 2.7.4.14, 2.7.4.25 | k141_17_3 | -
RNTR3c: Ribonucleoside-triphosphate reductase (CTP) (flavodoxin) | CTP + Flavodoxin (reduced) - obsolete => DCTP + Flavodoxin (oxidized) - obsolete + H2O | cytosol | - | k141_16_19 or (k141_16_19 and k141_16_20) | -
RNDR3: Ribonucleoside-diphosphate reductase (CDP) | CDP + Reduced thioredoxin => DCDP + H2O + Oxidized thioredoxin | cytosol | 1.17.4.1 | k141_31_55 | -
DADK: Deoxyadenylate kinase | ATP + DAMP <=> ADP + DADP | cytosol | 2.7.4.11, 2.7.4.13, 2.7.4.3 | k141_25_358 | -
NDPK8: Nucleoside-diphosphate kinase (ATP:dADP) | ATP + DADP <=> ADP + DATP | cytosol | 2.7.4.6 | k141_25_358 | -
DCYTD: Deoxycytidine deaminase | Deoxycytidine + H2O + H+ => Deoxyuridine + Ammonium | cytosol | 3.5.4.5 | k141_25_433 | -
DGUNC: Diguanylate cyclase | 2 GTP => Cyclic diguanosine monophosphate + 2 Diphosphate | cytosol | - | k141_15_6 or k141_25_293 or k141_25_417 or k141_25_606 or k141_25_612 | -
DURADx: Dihydrouracil dehydrogenase (NAD) | 5,6-dihydrouracil + Nicotinamide adenine dinucleotide <=> H+ + Nicotinamide adenine dinucleotide - reduced + Uracil | cytosol | 1.3.1.1 | k141_25_64 | -
UPPRT: Uracil phosphoribosyltransferase | 5-Phospho-alpha-D-ribose 1-diphosphate + Uracil => Diphosphate + UMP | cytosol | 2.4.2.9 | k141_25_142 | -
NTD2: 5'-nucleotidase (UMP) | H2O + UMP => Phosphate + Uridine | cytosol | 3.1.3.5 | k141_25_563 | -
UMPK: UMP kinase | ATP + UMP <=> ADP + UDP | cytosol | 2.7.4.14, 2.7.4.22, 2.7.4.4 | k141_17_3 or k141_23_31 or (k141_17_3 and k141_23_31) | -
GTPH1: GTP diphosphohydrolase | GTP + 2 H2O => GMP + 2 H+ + 2 Phosphate | cytosol | 3.6.1.5 | k141_22_127 | -
GK1: Guanylate kinase (GMP:ATP) | ATP + GMP <=> ADP + GDP | cytosol | 2.7.4.8 | k141_25_558 | -
GTPHs: GTP amine hydrolysis (spontaneous) | GTP + H2O + H+ => Ammonium + XTP | cytosol | - | none (spontaneous) | -
NTPP11: Nucleoside triphosphate pyrophosphorylase (xtp) | H2O + XTP => H+ + Diphosphate + Xanthosine 5'-phosphate | cytosol | 3.6.1.-, 3.6.1.66 | k141_25_246 | -
GUACYC: Guanylate cyclase | GTP => 3',5'-Cyclic GMP + Diphosphate | cytosol | 4.6.1.1, 4.6.1.2 | k141_15_6 or k141_25_417 or k141_25_606 | -
PDE4: 3',5'-cyclic-nucleotide phosphodiesterase | 3',5'-Cyclic GMP + H2O => GMP + H+ | cytosol | 3.1.4.17, 3.1.4.35 | k141_15_6 or k141_25_417 | -
INSH: Inosine hydrolase | H2O + Inosine => Hypoxanthine + D-Ribose | cytosol | 3.2.2.1, 3.2.2.2, 3.2.2.8 | k141_15_82 or k141_22_296 | -
HXPRT: Hypoxanthine phosphoribosyltransferase (Hypoxanthine) | Hypoxanthine + 5-Phospho-alpha-D-ribose 1-diphosphate => IMP + Diphosphate | cytosol | 2.4.2.8 | k141_25_423 | -
PUNP5: Purine-nucleoside phosphorylase (Inosine) | Inosine + Phosphate <=> Hypoxanthine + Alpha-D-Ribose 1-phosphate | cytosol | 2.4.2.1, 2.4.2.15 | - | -
PUNP3: Purine-nucleoside phosphorylase (Guanosine) | Guanosine + Phosphate <=> Guanine + Alpha-D-Ribose 1-phosphate | cytosol | 2.4.2.1, 2.4.2.15 | - | -
GUAD: Guanine deaminase | Guanine + H2O + H+ => Ammonium + Xanthine | cytosol | 3.5.4.3 | k141_28_9 | -
XPPT: Xanthine phosphoribosyltransferase | 5-Phospho-alpha-D-ribose 1-diphosphate + Xanthine => Diphosphate + Xanthosine 5'-phosphate | cytosol | 2.4.2.22, 2.4.2.8 | k141_12_81 or k141_25_423 | -
GUAPRT: Guanine phosphoribosyltransferase | Guanine + 5-Phospho-alpha-D-ribose 1-diphosphate => GMP + Diphosphate | cytosol | 2.4.2.22, 2.4.2.7, 2.4.2.8 | k141_23_7 or k141_25_423 | -
LDGUNPD: Linear diguanylate phosphodiesterase | 5-Phosphoguanylyl(3->5)guanosine + H2O => 2 GMP + H+ | cytosol | - | k141_15_6 | -
NDPK1: Nucleoside-diphosphate kinase (ATP:GDP) | ATP + GDP <=> ADP + GTP | cytosol | 2.7.4.6 | k141_25_358 | -
NDPK2: Nucleoside-diphosphate kinase (ATP:UDP) | ATP + UDP <=> ADP + UTP | cytosol | 2.7.4.6 | k141_25_358 | -
NTPP8: Nucleoside triphosphate pyrophosphorylase (utp) | H2O + UTP => H+ + Diphosphate + UMP | cytosol | 3.6.1.8, 3.6.1.9 | k141_25_246 | -
RNTR4: Ribonucleoside triphosphate reductase  UTP | Reduced thioredoxin + UTP => DUTP + H2O + Oxidized thioredoxin | cytosol | 1.17.4.2 | k141_16_19 or k141_31_55 or (k141_16_19 and k141_16_20) | -
RNTR4c: Ribonucleoside-triphosphate reductase (UTP) (flavodoxin) | Flavodoxin (reduced) - obsolete + UTP => DUTP + Flavodoxin (oxidized) - obsolete + H2O | cytosol | - | k141_16_19 or (k141_16_19 and k141_16_20) | -
NNATr: Nicotinate-nucleotide adenylyltransferase | ATP + H+ + Nicotinate D-ribonucleotide <=> Deamino-NAD+ + Diphosphate | cytosol | 2.7.7.1, 2.7.7.18 | k141_22_3 | -
NTD2pp: 5'-nucleotidase (UMP) | H2O + UMP => Phosphate + Uridine | periplasm | 3.1.3.5 | k141_7_31 | -
NTD4pp: 5'-nucleotidase (CMP) | CMP + H2O => Cytidine + Phosphate | periplasm | 3.1.3.5, 3.1.3.91 | k141_7_31 | -
NTD7pp: 5'-nucleotidase (AMP) | AMP + H2O => Adenosine + Phosphate | periplasm | 3.1.3.5 | k141_7_31 | -
NTD9pp: 5'-nucleotidase (GMP) | GMP + H2O => Guanosine + Phosphate | periplasm | 3.1.3.5 | k141_7_31 | -
NTP3: Nucleoside-triphosphatase (GTP) | GTP + H2O => GDP + H+ + Phosphate | cytosol | 3.6.1.15, 3.6.1.5, 3.6.5.1, 3.6.5.2, 3.6.5.3, 3.6.5.4, 3.6.5.5, 3.6.5.6 | k141_22_241 or k141_25_370 or k141_25_551 or (k141_25_551 and k141_25_552) | -
NTPP2: Nucleoside triphosphate pyrophosphorylase (gtp) | GTP + H2O => GMP + H+ + Diphosphate | cytosol | 3.6.1.-, 3.6.1.8, 3.6.1.9 | k141_16_7 or k141_25_246 | -
NTPTP2: Nucleoside triphosphate tripolyhydrolase | GTP + H2O => Guanosine + Inorganic triphosphate | cytosol | - | k141_25_513 | -
PYK2: Pyruvate kinase(2) | H+ + Phosphoenolpyruvate + UDP => Pyruvate + UTP | cytosol | 2.7.1.40 | k141_12_66 | -
PYK3: Pyruvate kinase(3) | GDP + H+ + Phosphoenolpyruvate => GTP + Pyruvate | cytosol | 2.7.1.40 | k141_12_66 | -
RNDR1: Ribonucleoside-diphosphate reductase (ADP) | ADP + Reduced thioredoxin => DADP + H2O + Oxidized thioredoxin | cytosol | 1.17.4.1 | k141_31_55 | -
RNDR2: Ribonucleoside-diphosphate reductase (GDP) | GDP + Reduced thioredoxin => DGDP + H2O + Oxidized thioredoxin | cytosol | 1.17.4.1 | k141_31_55 | -
DGK1: Deoxyguanylate kinase (dGMP:ATP) | ATP + DGMP <=> ADP + DGDP | cytosol | 2.7.4.12, 2.7.4.13, 2.7.4.8 | k141_25_558 | -
NDPK5: Nucleoside-diphosphate kinase (ATP:dGDP) | ATP + DGDP <=> ADP + DGTP | cytosol | 2.7.4.6 | k141_25_358 | -
NTPP1: Nucleoside triphosphate pyrophosphorylase (dgtp) | DGTP + H2O => DGMP + H+ + Diphosphate | cytosol | 3.6.1.-, 3.6.1.19, 3.6.1.9 | k141_16_7 or k141_25_246 | -
NTPTP1: Nucleoside triphosphate tripolyhydrolase | DGTP + H2O => Deoxyguanosine + Inorganic triphosphate | cytosol | 3.1.5.1 | k141_25_513 | -
RNDR4: Ribonucleoside-diphosphate reductase (UDP) | Reduced thioredoxin + UDP => DUDP + H2O + Oxidized thioredoxin | cytosol | 1.17.4.1 | k141_31_55 | -
RNTR1: Ribonucleoside triphosphate reductase  ATP | ATP + Reduced thioredoxin => DATP + H2O + Oxidized thioredoxin | cytosol | 1.17.4.2 | k141_16_19 or k141_31_55 or (k141_16_19 and k141_16_20) | -
RNTR1c: Ribonucleoside-triphosphate reductase (ATP) (flavodoxin) | ATP + Flavodoxin (reduced) - obsolete => DATP + Flavodoxin (oxidized) - obsolete + H2O | cytosol | - | k141_16_19 or (k141_16_19 and k141_16_20) | -
RNTR2: Ribonucleoside triphosphate reductase  GTP | GTP + Reduced thioredoxin => DGTP + H2O + Oxidized thioredoxin | cytosol | 1.17.4.2 | k141_16_19 or k141_31_55 or (k141_16_19 and k141_16_20) | -
RNTR2c: Ribonucleoside-triphosphate reductase (GTP) (flavodoxin) | Flavodoxin (reduced) - obsolete + GTP => DGTP + Flavodoxin (oxidized) - obsolete + H2O | cytosol | - | k141_16_19 or (k141_16_19 and k141_16_20) | -
XTSNH: Xanthosine hydrolase | H2O + Xanthosine => D-Ribose + Xanthine | cytosol | 3.2.2.1 | k141_22_296 | -

Genes: k141_7_31, k141_25_358, k141_25_558, k141_12_70, k141_23_7, k141_25_423, k141_25_392, k141_17_3, k141_25_433, k141_28_12, k141_15_6, k141_25_293, k141_25_417, k141_25_606, k141_25_612, k141_25_178, k141_25_64, k141_22_128, k141_22_214, k141_25_246, k141_22_127, k141_28_9, k141_15_82, k141_22_296, k141_22_3, k141_25_563, k141_22_241, k141_25_370, k141_25_551, k141_25_552, k141_25_245, k141_16_7, k141_25_513, k141_12_66, k141_31_55, k141_16_19, k141_16_20, k141_17_69, k141_25_404, k141_23_31, k141_25_142, k141_12_81